Zeatin biosynthesis in Rhodomicrobium vannielii (strain ATCC 17100 / ATH 3.1.1 / DSM 162 / LMG 4299)
Subsystem of Path2Models BMID000000140294, a genome-scale metabolic model of Rhodomicrobium vannielii (strain ATCC 17100 / ATH 3.1.1 / DSM 162 / LMG 4299). It holds 1 reaction and 1 gene.
The model assigns no subsystems; reactions are grouped by the KEGG pathway of their KEGG reaction, so a group may be only a fragment of its pathway. Arrows are two-way because the pipeline did not curate directions.

- Dimethylallyl diphosphate + polynucleotide <=> diphosphate(3-) + tRNA containing 6-isopentenyladenosine in the intracellular. delta2-isopentenyl-diphosphate:tRNA isopentenyltransferase (EC 2.5.1.75, 2.5.1.8), encoded by Rvan_2281.